A KEGG organism pathway
Organism: Rhizobium etli bv. phaseoli IE4803 (Prokaryotes > Bacteria > Alphaproteobacteria > Rhizobium)
Derived from the reference map by orthology, which does not show that the pathway is active here.

## Reaction sequence 1
(1) L-Glutamate => L-Glutamyl 5-phosphate. ATP + L-Glutamate <=> ADP + L-Glutamyl 5-phosphate (R00239, EC 2.7.2.11). Catalysed by glutamate 5-kinase: proB (IE4803_CH04456).
(2) L-Glutamyl 5-phosphate => L-Glutamate 5-semialdehyde. L-Glutamate 5-semialdehyde + Orthophosphate + NADP+ <=> L-Glutamyl 5-phosphate + NADPH + H+ (R03313, EC 1.2.1.41). Catalysed by glutamate-5-semialdehyde dehydrogenase: proA (IE4803_CH04457).
(3) L-Glutamate 5-semialdehyde <=> (S)-1-Pyrroline-5-carboxylate. L-Glutamate 5-semialdehyde <=> (S)-1-Pyrroline-5-carboxylate + H2O (R03314). Non-enzymatic.
(4) (S)-1-Pyrroline-5-carboxylate <=> L-Proline. L-Proline + NADP+ <=> (S)-1-Pyrroline-5-carboxylate + NADPH + H+ (R01251, EC 1.5.1.2). Catalysed by pyrroline-5-carboxylate reductase: proC (IE4803_CH03235), IE4803_PC00480.

## Reaction sequence 2
(1) L-Arginine => L-Ornithine. L-Arginine + H2O <=> L-Ornithine + Urea (R00551, EC 3.5.3.1). Catalysed by arginase: arcB (IE4803_CH04232).
(2) L-Ornithine => Putrescine. L-Ornithine <=> Putrescine + CO2 (R00670, EC 4.1.1.17). Catalysed by ornithine decarboxylase: IE4803_CH04012.

## Reaction sequence 3
(1) L-Proline => (S)-1-Pyrroline-5-carboxylate. L-Proline + Quinone <=> (S)-1-Pyrroline-5-carboxylate + Hydroquinone (R01253, EC 1.5.5.2). Catalysed by RHH-type transcriptional regulator, proline utilization regulon repressor / proline dehydrogenase / delta 1-pyrroline-5-carboxylate dehydrogenase: putA (IE4803_PC00375).
(2) (S)-1-Pyrroline-5-carboxylate <=> L-Glutamate 5-semialdehyde. L-Glutamate 5-semialdehyde <=> (S)-1-Pyrroline-5-carboxylate + H2O (R03314). Non-enzymatic.
(3) L-Glutamate 5-semialdehyde => L-Glutamate. L-Glutamate 5-semialdehyde + NADP+ + H2O <=> L-Glutamate + NADPH + H+ (R13148, EC 1.2.1.88). Catalysed by RHH-type transcriptional regulator, proline utilization regulon repressor / proline dehydrogenase / delta 1-pyrroline-5-carboxylate dehydrogenase: putA.

## Reaction sequence 4
(1) L-Ornithine <=> L-Glutamate 5-semialdehyde. L-Ornithine + 2-Oxoglutarate <=> L-Glutamate 5-semialdehyde + L-Glutamate (R00667, EC 2.6.1.13). Catalysed by ornithine--oxo-acid transaminase: rocD (IE4803_CH04233).
(2) L-Glutamate 5-semialdehyde <=> (S)-1-Pyrroline-5-carboxylate. L-Glutamate 5-semialdehyde <=> (S)-1-Pyrroline-5-carboxylate + H2O (R03314). Non-enzymatic.
(3) (S)-1-Pyrroline-5-carboxylate <=> L-Proline. L-Proline + NAD+ <=> (S)-1-Pyrroline-5-carboxylate + NADH + H+ (R01248, EC 1.5.1.2). Catalysed by pyrroline-5-carboxylate reductase: proC, IE4803_PC00480. Alternatively: Reaction R01251 (proC, IE4803_PC00480), as in step 4 of reaction sequence 1.
(4) L-Proline => (S)-1-Pyrroline-5-carboxylate. Reaction R01253 (putA), as in step 1 of reaction sequence 3.

## Reaction sequence 5 (genes listed for only part of it)
(1) Putrescine => gamma-L-Glutamylputrescine. Reaction R07414. No gene is listed for this step.
(2) gamma-L-Glutamylputrescine => gamma-Glutamyl-gamma-aminobutyraldehyde. gamma-L-Glutamylputrescine + H2O + Oxygen <=> gamma-Glutamyl-gamma-aminobutyraldehyde + Ammonia + Hydrogen peroxide (R07415, EC 1.4.3.-). Catalysed by gamma-glutamylputrescine oxidase: ordL (IE4803_CH00733).
(3) gamma-Glutamyl-gamma-aminobutyraldehyde => 4-(L-gamma-Glutamylamino)butanoate. gamma-Glutamyl-gamma-aminobutyraldehyde + NAD+ + H2O <=> 4-(L-gamma-Glutamylamino)butanoate + NADH + H+ (R07417, EC 1.2.1.99). Catalysed by 4-(gamma-glutamylamino)butanal dehydrogenase: IE4803_PC00389. Alternatively: gamma-Glutamyl-gamma-aminobutyraldehyde + NADP+ + H2O <=> 4-(L-gamma-Glutamylamino)butanoate + NADPH + H+ (R07418, EC 1.2.1.99). Catalysed by 4-(gamma-glutamylamino)butanal dehydrogenase: IE4803_PC00389.
(4) 4-(L-gamma-Glutamylamino)butanoate => 4-Aminobutanoate. Reaction R07419. No gene is listed for this step.

## Reaction sequence 6 (genes listed for only part of it)
(1) Putrescine => N-Acetylputrescine. Reaction R01156. No gene is listed for this step.
(2) N-Acetylputrescine => N4-Acetylaminobutanal. N-Acetylputrescine + H2O + Oxygen <=> N4-Acetylaminobutanal + Ammonia + Hydrogen peroxide (R04025, EC 1.4.3.4). Catalysed by monoamine oxidase: IE4803_PA00364.
(3) N4-Acetylaminobutanal => 4-Acetamidobutanoate. N4-Acetylaminobutanal + NAD+ + H2O <=> 4-Acetamidobutanoate + NADH + H+ (R05050, EC 1.2.1.3). Catalysed by aldehyde dehydrogenase (NAD+): IE4803_PC00353, IE4803_PC00600.
(4) 4-Acetamidobutanoate => 4-Aminobutanoate. Reaction R01987. No gene is listed for this step.

## Further reactions
- Agmatine => Putrescine. Agmatine + H2O <=> Putrescine + Urea (R01157, EC 3.5.3.11). Catalysed by agmatinase: speB-1 (IE4803_CH01564).
- 4-Guanidinobutanamide => 4-Guanidinobutanoate. 4-Guanidinobutanamide + H2O <=> 4-Guanidinobutanoate + Ammonia (R03180, EC 3.5.1.4). Catalysed by amidase: IE4803_CH03641, IE4803_PA00302, IE4803_PD00457.
- 4-Aminobutyraldehyde => 4-Aminobutanoate. 4-Aminobutyraldehyde + NADP+ + H2O <=> 4-Aminobutanoate + NADPH + H+ (R01986, EC 1.2.1.3). Catalysed by aldehyde dehydrogenase (NAD+): IE4803_PC00353, IE4803_PC00600.
- 4-Aminobutyraldehyde => 4-Aminobutanoate. 4-Aminobutyraldehyde + NAD+ + H2O <=> 4-Aminobutanoate + NADH + H+ (R02549, EC 1.2.1.19, 1.2.1.3). Catalysed by aldehyde dehydrogenase (NAD+): IE4803_PC00353, IE4803_PC00600; aminobutyraldehyde dehydrogenase: prr (IE4803_CH04050).
- Putrescine => 4-Aminobutyraldehyde. Putrescine + Pyruvate <=> 4-Aminobutyraldehyde + L-Alanine (R08714, EC 2.6.1.113). Catalysed by putrescine---pyruvate transaminase: IE4803_CH01359.
- Creatinine <=> Creatine. Creatinine + H2O <=> Creatine (R01884, EC 3.5.2.10). Catalysed by creatinine amidohydrolase: IE4803_CH03763, IE4803_CH04005.
- Creatinine => N-Methylhydantoin. Creatinine + H2O <=> N-Methylhydantoin + Ammonia (R02922, EC 3.5.4.21). Catalysed by cytosine/creatinine deaminase: IE4803_CH03768, codA (IE4803_PD00461).
- L-Glutamate 5-semialdehyde => L-Glutamate. L-Glutamate 5-semialdehyde + NAD+ + H2O <=> L-Glutamate + NADH + H+ (R00245, EC 1.2.1.88). Catalysed by RHH-type transcriptional regulator, proline utilization regulon repressor / proline dehydrogenase / delta 1-pyrroline-5-carboxylate dehydrogenase: putA.
- (S)-1-Pyrroline-5-carboxylate => L-Glutamate. (S)-1-Pyrroline-5-carboxylate + NAD+ + 2 H2O <=> L-Glutamate + NADH + H+ (R00707, EC 1.2.1.88). Catalysed by RHH-type transcriptional regulator, proline utilization regulon repressor / proline dehydrogenase / delta 1-pyrroline-5-carboxylate dehydrogenase: putA.
- L-1-Pyrroline-3-hydroxy-5-carboxylate => Hydroxyproline. Hydroxyproline + NAD+ <=> L-1-Pyrroline-3-hydroxy-5-carboxylate + NADH + H+ (R03291, EC 1.5.1.2). Catalysed by pyrroline-5-carboxylate reductase: proC, IE4803_PC00480.
- L-1-Pyrroline-3-hydroxy-5-carboxylate => Hydroxyproline. Hydroxyproline + NADP+ <=> L-1-Pyrroline-3-hydroxy-5-carboxylate + NADPH + H+ (R03293, EC 1.5.1.2). Catalysed by pyrroline-5-carboxylate reductase: proC, IE4803_PC00480.
- L-4-Hydroxyglutamate semialdehyde => L-erythro-4-Hydroxyglutamate. L-erythro-4-Hydroxyglutamate + NADH + H+ <=> L-4-Hydroxyglutamate semialdehyde + NAD+ + H2O (R05051, EC 1.2.1.88). Catalysed by RHH-type transcriptional regulator, proline utilization regulon repressor / proline dehydrogenase / delta 1-pyrroline-5-carboxylate dehydrogenase: putA.
- L-erythro-4-Hydroxyglutamate => (4R)-4-Hydroxy-2-oxoglutarate. L-erythro-4-Hydroxyglutamate + 2-Oxoglutarate <=> (4R)-4-Hydroxy-2-oxoglutarate + L-Glutamate (R05052, EC 2.6.1.1). Catalysed by aspartate aminotransferase: aatA-1 (IE4803_CH03218), aatA-2 (IE4803_PD00628).
- L-erythro-4-Hydroxyglutamate => (4R)-4-Hydroxy-2-oxoglutarate. D-Aspartate + (4R)-4-Hydroxy-2-oxoglutarate <=> Oxaloacetate + L-erythro-4-Hydroxyglutamate (R05053, EC 2.6.1.21). Catalysed by D-alanine transaminase: dat (IE4803_CH02026).
- L-1-Pyrroline-3-hydroxy-5-carboxylate => L-erythro-4-Hydroxyglutamate. L-1-Pyrroline-3-hydroxy-5-carboxylate + NAD+ + 2 H2O <=> L-erythro-4-Hydroxyglutamate + NADH + H+ (R04444, EC 1.2.1.88). Catalysed by RHH-type transcriptional regulator, proline utilization regulon repressor / proline dehydrogenase / delta 1-pyrroline-5-carboxylate dehydrogenase: putA.
- L-1-Pyrroline-3-hydroxy-5-carboxylate => L-erythro-4-Hydroxyglutamate. L-1-Pyrroline-3-hydroxy-5-carboxylate + NADP+ + 2 H2O <=> L-erythro-4-Hydroxyglutamate + NADPH + H+ (R04445, EC 1.2.1.88). Catalysed by RHH-type transcriptional regulator, proline utilization regulon repressor / proline dehydrogenase / delta 1-pyrroline-5-carboxylate dehydrogenase: putA.
- L-Proline <=> D-Proline (R01255, EC 5.1.1.4). Catalysed by proline racemase: IE4803_PC00464, IE4803_PC00473.
- Peptide => L-Proline. Peptide + H2O <=> L-Proline + Peptide (R00135, EC 3.4.11.5). Catalysed by proline iminopeptidase: pip-1 (IE4803_CH01431), pip-2 (IE4803_CH02226), pip-3 (IE4803_PD00434).

This pathway is Arginine and proline metabolism - Rhizobium etli bv. phaseoli IE4803.
KEGG pathway rep00330
Class: Metabolism > Amino acid metabolism

## Modules complete in this genome
- Polyamine biosynthesis, arginine => ornithine => putrescine (M00134)
- Proline biosynthesis, glutamate => proline (M00015)
- Proline degradation, proline => glutamate (M00970)
